Reactions with no subsystem in an organism or community that the file does not name (part 2 of 3)
Subsystem of Generated from BioCyc Pathway/Genome Database (AgileBioFoundry/synelcyc), a genome-scale metabolic model of an organism or community that the file does not name. It holds 481 reactions and 325 genes.

162. RXN0-7080
   CTP + 2 hydroxyl radical => 5-hydroxy-CTP + H2O  (CCO-CYTOSOL)

163. RXN-14290
   dATP + 2 hydroxyl radical => 2-hydroxy-dATP + H2O  (CCO-CYTOSOL)

164. TRANS-RXN490-3525[CCO-PM-BAC-NEG]-FE+3//FE+3.27.
   Fe3+ [CCO-CYTOSOL] => Fe3+ [CCO-PERI-BAC]
   Genes: SYNPCC7942_1989

165. TRANS-RXN490-3603
   Fe3+ [CCO-PERI-BAC] => Fe3+ [CCO-CYTOSOL]
   Genes: SYNPCC7942_2421

166. TRANS-RXN490-3525[CCO-EXTRACELLULAR-CCO-CYTOSOL]-FE+3//FE+3.42.
   Fe3+ [CCO-CYTOSOL] => Fe3+ [CCO-EXTRACELLULAR]

167. rxn04865, EC 5.-.-.-
   GDP-4-dehydro-6-deoxy-alpha-D-mannose <=> GDP-4-dehydro-6-L-deoxygalactose  (CCO-CYTOSOL)
   Genes: SYNPCC7942_1700

168. FCLREDUCT-RXN-GDP-4-DEHYDRO-6-L-DEOXYGALACTOSE/NADPH/PROTON//CPD-13118/NADP.62., EC 1.-.-.-
   GDP-4-dehydro-6-L-deoxygalactose + NADPH + H+ <=> GDP-beta-L-fucose + NADP+  (CCO-CYTOSOL)
   Genes: SYNPCC7942_1700

169. aconitate hydratase, putative / citrate hydro-lyase/aconitase, putative, EC 4.2.1.3
   citrate <=> D-threo-isocitrate  (CCO-CYTOSOL)
   Genes: SYNPCC7942_0903

170. RXN-2962-S-HYDROXYMETHYLGLUTATHIONE/NAD//CPD-548/NADH/PROTON.52., EC 1.1.1.284
   S-hydroxymethylglutathione + NAD+ <=> S-formylglutathione + NADH + H+  (CCO-CYTOSOL)
   Genes: SYNPCC7942_0459

171. RXN-2962-S-HYDROXYMETHYLGLUTATHIONE/NADP//CPD-548/NADPH/PROTON.54., EC 1.1.1.284
   S-hydroxymethylglutathione + NADP+ <=> S-formylglutathione + NADPH + H+  (CCO-CYTOSOL)
   Genes: SYNPCC7942_0459

172. 4-hydroxybenzoate decaprenyltransferase, EC 2.5.1.39
   all-trans-decaprenyl diphosphate + 4-hydroxybenzoate <=> 3-decaprenyl-4-hydroxybenzoate + diphosphate  (CCO-CYTOSOL)
   Genes: SYNPCC7942_1964

173. RXN-9987, EC 3.2.1.183
   UDP-N-acetyl-alpha-D-glucosamine + H2O => N-acetyl-alpha-D-mannosamine + UDP + H+  (CCO-CYTOSOL)
   Genes: SYNPCC7942_0552

174. Pyridoxal:NAD+ 4-oxidoreductase, EC 1.1.1.107
   pyridoxal + NAD+ <=> 4-pyridoxolactone + NADH + H+  (CCO-CYTOSOL)

175. ammonium-hydroxide:NADP+ oxidoreductase, EC 1.7.1.15
   ammonium + 2 H2O + 3 NAD+ <=> nitrite + 3 NADH + 5 H+  (CCO-CYTOSOL)
   Genes: SYNPCC7942_1241

176. RXN0-6377-AMMONIUM/NADP/WATER//NITRITE/NADPH/PROTON.42., EC 1.7.1.4
   ammonium + 3 NADP+ + 2 H2O <=> nitrite + 3 NADPH + 5 H+  (CCO-CYTOSOL)
   Genes: SYNPCC7942_1241

177. myo-Inositol 4-phosphate phosphahydrolase, EC 3.1.3.25
   1D-myo-inositol 4-monophosphate + H2O => myo-inositol + phosphate  (CCO-CYTOSOL)
   Genes: SYNPCC7942_2582

178. ADP:ATP adenylyltransferase, EC 2.7.7.53
   H+ + ATP + ADP <=> phosphate + 5',5'''-diadenosine tetraphosphate  (CCO-CYTOSOL)
   Genes: (SYNPCC7942_1600) or (SYNPCC7942_1188)

179. RXNQT-4366, EC 3.1.1.1
   1-O-methylsalicylate + H2O => H+ + salicylate + methanol  (CCO-CYTOSOL)
   Genes: SYNPCC7942_0458

180. 1.2.1.65-RXN
   salicylaldehyde + NAD+ + H2O <=> salicylate + NADH + 2 H+  (CCO-CYTOSOL)
   Genes: SYNPCC7942_0489

181. ALDEHYDE-DEHYDROGENASE-NADP+-RXN-SALICYLALDEHYDE/NADP/WATER//CPD-110/NADPH/PROTON.49., EC 1.2.1.4
   salicylaldehyde + NADP+ + H2O <=> salicylate + NADPH + 2 H+  (CCO-CYTOSOL)
   Genes: SYNPCC7942_0489

182. 1.2.99.7-RXN-SALICYLALDEHYDE/FAD/WATER//CPD-110/FADH2.41.
   salicylaldehyde + FAD + H2O <=> salicylate + FADH2  (CCO-CYTOSOL)
   Genes: SYNPCC7942_0489

183. Carbamoyl-phosphate:L-ornithine carbamoyltransferase, EC 2.1.3.3
   L-ornithine + carbamoyl phosphate <=> H+ + L-citrulline + phosphate  (CCO-CYTOSOL)
   Genes: SYNPCC7942_2514

184. CTP aminohydrolase, EC 3.5.4.13
   H+ + CTP + H2O <=> UTP + ammonium  (CCO-CYTOSOL)
   Genes: (SYNPCC7942_0717) or (SYNPCC7942_1900)

185. RXN-15733, EC 2.7.6.3
   2-amino-6-[1-hydroxyethyl]-7-methyl-7,8-dihydropterin + ATP <=> [1-(2-amino-7-methyl-4-oxo-7,8-dihydro-3H-pteridin-6-yl)]ethyl diphosphate + AMP + H+  (CCO-CYTOSOL)
   Genes: SYNPCC7942_2272

186. RXN-15734, EC 2.5.1.105
   4-(beta-D-ribofuranosyl)aminobenzene-5'-phosphate + [1-(2-amino-7-methyl-4-oxo-7,8-dihydro-3H-pteridin-6-yl)]ethyl diphosphate <=> [1-(2-amino-7-methyl-4-oxo-7,8-dihydro-3H-pteridin-6-yl)]ethyl-4-(beta-D-ribofuranosyl)aminobenzene 5'-phosphate + diphosphate  (CCO-CYTOSOL)
   Genes: SYNPCC7942_2303

187. S-adenosyl-L-methionine:cobalt-factor-II C20-methyltransferase, EC 2.1.1.151
   S-adenosyl-L-methionine + cobalt-precorrin-2 => S-adenosyl-L-homocysteine + cobalt-precorrin-3  (CCO-CYTOSOL)
   Genes: SYNPCC7942_1853

188. precorrin-3B C17-methyltransferase
   S-adenosyl-L-methionine + cobalt-precorrin-3 => cobalt-precorrin-4 + S-adenosyl-L-homocysteine  (CCO-CYTOSOL)
   Genes: SYNPCC7942_1854

189. cobalt-precorrin-4 methyltransferase, EC 2.1.1.271
   S-adenosyl-L-methionine + cobalt-precorrin-4 => S-adenosyl-L-homocysteine + cobalt-precorrin-5A + H+  (CCO-CYTOSOL)
   Genes: SYNPCC7942_1229

190. 4.2.1.99-RXN
   (2R,3S)-2-methylisocitrate <=> cis-2-methylaconitate + H2O  (CCO-CYTOSOL)
   Genes: SYNPCC7942_0903

191. RXN0-1281, EC 1.1.1.-
   a uridine in tRNA + NADPH + H+ => a 5,6-dihydrouridine in tRNA + NADP+  (CCO-CYTOSOL)
   Genes: SYNPCC7942_0283

192. 2'-Deoxyguanosine 5'-triphosphate pyrophosphohydrolase, EC 3.6.1.19
   dGTP + H2O => H+ + dGMP + diphosphate  (CCO-CYTOSOL)
   Genes: SYNPCC7942_0673

193. NADPH:NAD+ oxidoreductase (B-specific), EC 1.6.1.1, 1.6.1.2, 1.6.1.3
   NAD+ + NADPH <=> NADH + NADP+  (CCO-CYTOSOL)
   Genes: SYNPCC7942_1611

194. Farnesyl diphosphate:Isopentenyl diphosphate farnesyl transferase, EC 2.5.1.-
   (2E,6E)-farnesyl diphosphate + isopentenyl diphosphate <=> 2-cis,6-trans,10-trans-geranylgeranyl diphosphate + diphosphate  (CCO-CYTOSOL)
   Genes: SYNPCC7942_0264

195. (7,8-dihydropterin-6-yl)methyl diphosphate:4-(beta-D-ribofuranosyl)aniline 5'-phosphate 6-hydroxymethyl-7,8-dihydropterintransferase, EC 2.5.1.105
   4-(beta-D-ribofuranosyl)aminobenzene-5'-phosphate + 6-hydroxymethyl-7,8-dihydropterin diphosphate <=> 7,8-dihydropterin-6-ylmethyl-4-(beta-D-ribofuranosyl)aminobenzene 5'-phosphate + diphosphate  (CCO-CYTOSOL)
   Genes: SYNPCC7942_2303

196. RXN-12252, EC 3.1.1.1
   salicyl-6-hydroxy-2-cyclohexene-on-oyl + H2O => 6-hydroxy-2-cyclohexen-one-carboxylate + salicyl alcohol + H+  (CCO-CYTOSOL)
   Genes: SYNPCC7942_0458

197. RXN-12978, EC 6.2.1.3
   a [glycerolipid]-(5Z,8Z,11Z,14Z,17Z)-icosapentaenoate + CoA <=> icosapentaenoyl-CoA + a glycerolipid  (CCO-CYTOSOL)
   Genes: SYNPCC7942_0918

198. RXN-8315
   H+ + sulfite <=> hydrogen sulfite  (CCO-CYTOSOL)

199. rxn07587, EC 2.1.1.195
   S-adenosyl-L-methionine + cobalt-precorrin-5B => cobalt-precorrin-6A + S-adenosyl-L-homocysteine  (CCO-CYTOSOL)
   Genes: SYNPCC7942_0190

200. Ammonia transport via diffusion
   ammonium [CCO-EXTRACELLULAR] => ammonium [CCO-CYTOSOL]
   Genes: (SYNPCC7942_0442) or (SYNPCC7942_2279)

201. ADPribose ribophosphohydrolase, EC 3.6.1.13, 3.6.1.53
   ADP-D-ribose + H2O <=> AMP + D-ribofuranose 5-phosphate + 2 H+  (CCO-CYTOSOL)
   Genes: SYNPCC7942_2271

202. Uracil hydro-lyase (adding D-ribose 5-phosphate), EC 4.2.1.70
   D-ribofuranose 5-phosphate + uracil <=> H2O + pseudouridine 5'-phosphate  (CCO-CYTOSOL)
   Genes: (SYNPCC7942_1112) or (SYNPCC7942_1514) or (SYNPCC7942_1010)

203. 3-Phospho-D-glycerate 1,2-phosphomutase, EC 3.1.3.13
   H2O + 2,3-diphospho-D-glycerate => phosphate + 3-phospho-D-glycerate  (CCO-CYTOSOL)
   Genes: (SYNPCC7942_0485) or (SYNPCC7942_1516) or (SYNPCC7942_2078)

204. straight chain (R)-2-hydroxy fatty acyl-CoA ligase, EC 6.2.1.-
   a (2R)-2-hydroxy even numbered straight chain 2,3,4-saturated fatty acid + ATP + CoA => a (R)-2-hydroxy even numbered straight chain 2,3,4-saturated fatty acyl CoA + AMP + diphosphate  (CCO-CYTOSOL)
   Genes: SYNPCC7942_0918

205. 16S PsiI516 synthase, EC 5.4.99.19
   a uridine516 in 16S rRNA <=> a 16S rRNA pseudouridine516  (CCO-CYTOSOL)
   Genes: (SYNPCC7942_1010) or (SYNPCC7942_1514)

206. MJ0883 (gene name), EC 2.1.1.228
   S-adenosyl-L-methionine + a guanine37 in tRNA => an N1-methylguanine37 in tRNA + S-adenosyl-L-homocysteine + H+  (CCO-CYTOSOL)
   Genes: SYNPCC7942_2235

207. (2E,6E)-farnesyl-diphosphate:isopentenyl-diphosphate farnesyltranstransferase (adding 4 isopentenyl units), EC 2.5.1.30
   (2E,6E)-farnesyl diphosphate + 4 isopentenyl diphosphate <=> all-trans-heptaprenyl diphosphate + 4 diphosphate  (CCO-CYTOSOL)

208. RXN-9222, EC 2.5.1.39
   all-trans-heptaprenyl diphosphate + 4-hydroxybenzoate <=> 3-heptaprenyl-4-hydroxybenzoate + diphosphate  (CCO-CYTOSOL)
   Genes: SYNPCC7942_1964

209. 5-Methylcytosine aminohydrolase, EC 3.5.4.1
   5-methylcytosine + H2O + H+ <=> thymine + ammonium  (CCO-CYTOSOL)
   Genes: SYNPCC7942_0568

210. 1.6.99.5-RXN-NADH/CPD-9612/PROTON//NAD/CPD-15301.36., EC 1.6.5.11
   NADH + caldariellaquinone + H+ <=> NAD+ + caldariellaquinol  (CCO-CYTOSOL)
   Genes: SYNPCC7942_1181

211. (6R)-6-(L-erythro-1,2-dihydroxypropyl)-5,6,7,8-tetrahydro-4a-hydroxypterin hydro-lyase [(6R)-6-(L-erythro-1,2-dihydroxypropyl)-7,8-dihydro-6H-pterin-forming], EC 4.2.1.96
   4alpha-hydroxy-tetrahydrobiopterin <=> 7,8-dihydrobiopterin + H2O  (CCO-CYTOSOL)
   Genes: SYNPCC7942_1636

212. RXN-9, EC 2.1.3.-
   L-canaline + carbamoyl phosphate <=> O-ureidohomoserine + phosphate  (CCO-CYTOSOL)
   Genes: SYNPCC7942_2514

213. RXN-10, EC 6.3.4.5
   O-ureidohomoserine + L-aspartate + ATP => H+ + canavaninosuccinate + AMP + diphosphate  (CCO-CYTOSOL)
   Genes: SYNPCC7942_0009

214. RXN-22, EC 4.3.2.1
   canavaninosuccinate <=> L-canavanine + fumarate  (CCO-CYTOSOL)
   Genes: SYNPCC7942_2475

215. (S)-Dihydroorotate:oxygen oxidoreductase, EC 1.3.98.1
   (S)-dihydroorotate + fumarate => orotate + succinate  (CCO-CYTOSOL)

216. (S)-Dihydroorotate:(acceptor) oxidoreductase, EC 1.3.1.14
   (S)-dihydroorotate + NAD+ <=> H+ + orotate + NADH  (CCO-CYTOSOL)

217. RXN-9673, EC 6.2.1.3
   linoleate + CoA + ATP => linoleoyl-CoA + diphosphate + AMP  (CCO-CYTOSOL)
   Genes: SYNPCC7942_0918

218. ATP:D-glycero-beta-D-manno-heptose 7-phosphate 1-phosphotransferase, EC 2.7.1.167
   D-glycero-D-manno-heptose 7-phosphate + ATP <=> H+ + D-glycero-beta-D-manno-heptose 1,7-bisphosphate + ADP  (CCO-CYTOSOL)
   Genes: SYNPCC7942_1884

219. D-glycero-D-manno-heptose 1,7-bisphosphate phosphatase, EC 3.1.3.82
   D-glycero-beta-D-manno-heptose 1,7-bisphosphate + H2O => D-glycero-beta-D-manno-heptose 1-phosphate + phosphate  (CCO-CYTOSOL)
   Genes: SYNPCC7942_2339

220. D-glycero-D-manno-hepose 1-phosphate adenyltransferase, EC 2.7.7.70
   H+ + D-glycero-beta-D-manno-heptose 1-phosphate + ATP <=> ADP-D-glycero-beta-D-manno-heptose + diphosphate  (CCO-CYTOSOL)
   Genes: SYNPCC7942_1884

221. Benzaldehyde:NAD+ oxidoreductase, EC 1.2.1.28
   benzaldehyde + H2O + NAD+ <=> benzoate + NADH + 2 H+  (CCO-CYTOSOL)
   Genes: SYNPCC7942_0489

222. 1.2.99.7-RXN-BENZALDEHYDE/FAD/WATER//BENZOATE/FADH2.39.
   benzaldehyde + FAD + H2O <=> benzoate + FADH2  (CCO-CYTOSOL)
   Genes: SYNPCC7942_0489

223. benzaldehyde:NADP+ oxidoreductase, EC 1.2.1.7
   benzaldehyde + H2O + NADP+ <=> benzoate + NADPH + 2 H+  (CCO-CYTOSOL)
   Genes: SYNPCC7942_0489

224. RXN-10711, EC 3.1.1.1
   methyl (indol-3-yl)acetate + H2O => H+ + indole-3-acetate + methanol  (CCO-CYTOSOL)
   Genes: SYNPCC7942_0458

225. 3-Indoleacetonitrile aminohydrolase, EC 3.5.5.1
   indole-3-acetonitrile + 2 H2O <=> ammonium + indole-3-acetate  (CCO-CYTOSOL)
   Genes: (SYNPCC7942_2358) or (SYNPCC7942_0839)

226. Indole-3-acetamide amidohydrolase, EC 3.5.1.4
   indole-3-acetamide + H2O <=> indole-3-acetate + ammonium  (CCO-CYTOSOL)
   Genes: SYNPCC7942_1548

227. RXN66-479, EC 1.2.1.3
   phytenal + NAD+ + H2O <=> phytenate + NADH + 2 H+  (CCO-CYTOSOL)
   Genes: SYNPCC7942_0489

228. phytenoyl-CoA synthetase, EC 6.2.1.3
   phytenate + ATP + CoA => phytenoyl-CoA + AMP + diphosphate  (CCO-CYTOSOL)
   Genes: SYNPCC7942_0918

229. ALDEHYDE-DEHYDROGENASE-NADP+-RXN-CPD-14926/NADP/WATER//CPD-14927/NADPH/PROTON.45., EC 1.2.1.4
   phytenal + NADP+ + H2O <=> phytenate + NADPH + 2 H+  (CCO-CYTOSOL)
   Genes: SYNPCC7942_0489

230. 1.2.99.7-RXN-CPD-14926/FAD/WATER//CPD-14927/FADH2.37.
   phytenal + FAD + H2O <=> phytenate + FADH2  (CCO-CYTOSOL)
   Genes: SYNPCC7942_0489

231. Potassium uptake
   K+ [CCO-PERI-BAC] => K+ [CCO-CYTOSOL]
   Genes: SYNPCC7942_0841

232. 15-tetracosenoate-CoA ligase, EC 6.2.1.3
   (15Z)-tetracosenoate + CoA + ATP => (Z)-15-tetracosenoyl-CoA + diphosphate + AMP  (CCO-CYTOSOL)
   Genes: SYNPCC7942_0918

233. TRANS-RXN490-3597
   biotin [CCO-EXTRACELLULAR] => biotin [CCO-CYTOSOL]
   Genes: SYNPCC7942_1727

234. RXN0-5267.cp
   4 H+ [CCO-CYTOSOL] => 4 H+ [CCO-PERI-BAC]
   Genes: (SYNPCC7942_1345) or (SYNPCC7942_1180) or (SYNPCC7942_1343)

235. TRANS-RXN-218.cd
   2 H+ [CCO-IN] => 2 H+ [CCO-OUT]

236. RXN-14552
   carbamoyl phosphate + ATP + H2O => diphosphate + O-carbamoyladenylate + phosphate  (CCO-CYTOSOL)
   Genes: SYNPCC7942_2551

237. rxn07332, EC 2.1.1.295
   S-adenosyl-L-methionine + 2-methyl-6-phytyl-1,4-benzoquinol => H+ + 2,3-dimethyl-6-phytyl-1,4-benzoquinol + S-adenosyl-L-homocysteine  (CCO-CYTOSOL)
   Genes: SYNPCC7942_0596

238. D-Fructose 1-phosphate D-glyceraldehyde-3-phosphate-lyase, EC 4.1.2.13
   beta-D-fructofuranose 1-phosphate <=> glycerone phosphate + D-glyceraldehyde  (CCO-CYTOSOL)
   Genes: SYNPCC7942_1443

239. QUINOLINATE-SYNTHE-MULTI-RXN
   L-aspartate + oxygen + glycerone phosphate => H+ + quinolinate + phosphate + hydrogen peroxide + 2 H2O  (CCO-CYTOSOL)
   Genes: SYNPCC7942_1448

240. ALDHDEHYDROG-RXN-GLYCERALD/NAD/WATER//GLYCERATE/NADH/PROTON.43., EC 1.2.1.3
   D-glyceraldehyde + NAD+ + H2O <=> D-glycerate + NADH + 2 H+  (CCO-CYTOSOL)
   Genes: SYNPCC7942_0489

241. ALDEHYDE-DEHYDROGENASE-NADP+-RXN-GLYCERALD/NADP/WATER//GLYCERATE/NADPH/PROTON.45., EC 1.2.1.4
   D-glyceraldehyde + NADP+ + H2O <=> D-glycerate + NADPH + 2 H+  (CCO-CYTOSOL)
   Genes: SYNPCC7942_0489

242. 1.2.99.7-RXN-GLYCERALD/FAD/WATER//GLYCERATE/FADH2.37.
   D-glyceraldehyde + FAD + H2O <=> D-glycerate + FADH2  (CCO-CYTOSOL)
   Genes: SYNPCC7942_0489

243. 4-carboxymethylenebut-2-en-4-olide lactonohydrolase, EC 3.1.1.45
   trans-dienelactone + H2O => H+ + 2-maleylacetate  (CCO-CYTOSOL)
   Genes: (SYNPCC7942_0089) or (SYNPCC7942_0969)

244. L-O-Phosphoserine phosphohydrolase, EC 3.1.3.3
   L(or D)-O-phosphoserine + H2O + H+ => serine + phosphate  (CCO-CYTOSOL)
   Genes: SYNPCC7942_2473

245. rxn07846, EC 2.7.7.65
   2 GTP <=> cyclic di-3',5'-guanylate + 2 diphosphate  (CCO-CYTOSOL)
   Genes: (SYNPCC7942_2535) or (SYNPCC7942_2519) or (SYNPCC7942_1859) or (SYNPCC7942_1716) or (SYNPCC7942_1382) or (SYNPCC7942_0188) or (SYNPCC7942_1158) or (SYNPCC7942_0816) or (SYNPCC7942_1811) or (SYNPCC7942_1643) or (SYNPCC7942_2534) or (SYNPCC7942_2192) or (SYNPCC7942_2096) or (SYNPCC7942_1298) or (SYNPCC7942_0490)

246. GTP phosphohydrolase (vesicle-releasing), EC 3.6.1.15, 3.6.5.1, 3.6.5.2, 3.6.5.3, 3.6.5.4, 3.6.5.5, 3.6.5.6
   GTP + H2O => H+ + GDP + phosphate  (CCO-CYTOSOL)
   Genes: SYNPCC7942_2076

247. NADP+ L-lactaldehyde dehydrogenase, EC 1.2.1.-
   (S)-lactaldehyde + NADP+ + H2O <=> (S)-lactate + NADPH + 2 H+  (CCO-CYTOSOL)
   Genes: SYNPCC7942_0489

248. (S)-lactaldehyde:NAD+ oxidoreductase, EC 1.2.1.22
   (S)-lactaldehyde + NAD+ + H2O <=> (S)-lactate + NADH + 2 H+  (CCO-CYTOSOL)
   Genes: SYNPCC7942_0489

249. RXN-13443-CPD-14423/NADH/PROTON//CPD-14424/NAD.37., EC 1.1.1.330
   3-oxo-docosapentaenoyl-CoA + NADH + H+ => (5Z,8Z,11Z,14Z,17Z)-3R-hydroxy-docosapentaenoyl-CoA + NAD+  (CCO-CYTOSOL)

250. RXN-13443-CPD-14423/NADPH/PROTON//CPD-14424/NADP.39., EC 1.1.1.330
   3-oxo-docosapentaenoyl-CoA + NADPH + H+ => (5Z,8Z,11Z,14Z,17Z)-3R-hydroxy-docosapentaenoyl-CoA + NADP+  (CCO-CYTOSOL)

251. RXN-1641, EC 2.3.1.158
   a phosphatidylcholine + a 1,2-diacyl-sn-glycerol <=> a triacyl-sn-glycerol + a 1-acyl-sn-glycero-3-phosphocholine  (CCO-CYTOSOL)
   Genes: (SYNPCC7942_1193) or (SYNPCC7942_1295)

252. S-(hydroxymethyl)glutathione synthase, EC 4.4.1.22
   S-hydroxymethylglutathione => formaldehyde + glutathione  (CCO-CYTOSOL)

253. 2-OCTAPRENYL-6-METHOXYPHENOL-HYDROX-RXN, EC 1.14.13.-
   2-methoxy-6-(all-trans-octaprenyl)phenol + oxygen + NADPH + H+ => 2-methoxy-6-all trans-octaprenyl-2-methoxy-1,4-benzoquinol + H2O + NADP+  (CCO-CYTOSOL)
   Genes: SYNPCC7942_2055

254. 2-OCTAPRENYL-METHOXY-BENZOQ-METH-RXN, EC 2.1.1.201
   S-adenosyl-L-methionine + 2-methoxy-6-all trans-octaprenyl-2-methoxy-1,4-benzoquinol => H+ + S-adenosyl-L-homocysteine + 6-methoxy-3-methyl-2-all-trans-octaprenyl-1,4-benzoquinol  (CCO-CYTOSOL)

255. Japanese radish peroxidase, EC 1.11.1.7
   2 a phenolic donor + hydrogen peroxide <=> 2 a phenoxyl radical of a phenolic donor + 2 H2O  (CCO-CYTOSOL)
   Genes: (SYNPCC7942_B2620) or (SYNPCC7942_2449)

256. ATP pyrophosphate-lyase (cyclizing), EC 4.6.1.1
   ATP <=> cyclic-AMP + diphosphate  (CCO-CYTOSOL)
   Genes: (SYNPCC7942_0663) or (SYNPCC7942_2195)

257. Acylase I, EC 3.5.1.14
   an N-acylated aliphatic-L-amino acid + H2O <=> a carboxylate + an aliphatic L-amino acid  (CCO-CYTOSOL)
   Genes: (SYNPCC7942_1970) or (SYNPCC7942_0256) or (SYNPCC7942_1971)

258. RXN490-3608
   (6R)-tetrahydrobiopterin + UDP-alpha-D-glucose <=> H+ + tetrahydrobiopterin-glucoside + UDP  (CCO-CYTOSOL)
   Genes: SYNPCC7942_1918

259. 4-Carboxymethylenebut-2-en-4-olide lactonohydrolase, EC 3.1.1.45
   H2O + cis-dienelactone => H+ + 2-maleylacetate  (CCO-CYTOSOL)
   Genes: (SYNPCC7942_0089) or (SYNPCC7942_0969)

260. (S)-3-Hydroxybutanoyl-CoA:NAD+ oxidoreductase, EC 1.1.1.35
   (S)-3-hydroxybutanoyl-CoA + NAD+ <=> acetoacetyl-CoA + NADH + H+  (CCO-CYTOSOL)

261. Creatinine amidohydrolase, EC 3.5.2.10
   H2O + creatinine <=> creatine  (CCO-CYTOSOL)
   Genes: SYNPCC7942_1592

262. 3.1.1.64-RXN, EC 3.1.1.1
   all-trans-retinyl palmitate + H2O => all-trans-retinol + palmitate + H+  (CCO-CYTOSOL)
   Genes: SYNPCC7942_0458

263. PSUI, EC 5.4.99.12
   a uridine38-40 in tRNA <=> a pseudouridine38-40 in tRNA  (CCO-CYTOSOL)
   Genes: (SYNPCC7942_1374) or (SYNPCC7942_1222) or (SYNPCC7942_2207)

264. RXN-15091, EC 2.7.1.174
   2-oleoylglycerol + CTP <=> 1-oleyl-2-lyso-phosphatidate + CDP + H+  (CCO-CYTOSOL)
   Genes: SYNPCC7942_0401

265. diacylglycerol kinase (CTP dependent), EC 2.7.1.174
   CTP + a 1,2-diacyl-sn-glycerol <=> CDP + a 1,2-diacyl-sn-glycerol 3-phosphate + H+  (CCO-CYTOSOL)
   Genes: SYNPCC7942_0401

266. 1,2-diacylglycerol kinase (ambiguous), EC 2.7.1.107
   ATP + a 1,2-diacyl-sn-glycerol <=> H+ + a 1,2-diacyl-sn-glycerol 3-phosphate + ADP  (CCO-CYTOSOL)
   Genes: SYNPCC7942_0401

267. RXN-16765
   NADPH => 1,2-dihydro-beta-NADP  (CCO-CYTOSOL)

268. 1.8.1.4-RXN
   a [lipoyl-carrier protein] N6-[(R)-dihydrolipoyl]-L-lysine + NAD+ <=> a [lipoyl-carrier protein]-N6-lipoyl-L-lysine + NADH + H+  (CCO-CYTOSOL)
   Genes: (SYNPCC7942_1198) or (SYNPCC7942_1118)

269. L-Cysteine L-homocysteine-lyase (deaminating), EC 4.4.1.1, 4.4.1.28
   L-cysteine + H2O => pyruvate + hydrogen sulfide + ammonium  (CCO-CYTOSOL)
   Genes: (SYNPCC7942_1255) or (SYNPCC7942_B2664)

270. [protein]-L-threonine phosphatase, EC 3.1.3.-
   a [protein] L-threonine phosphate + H2O => a [protein]-L-threonine + phosphate  (CCO-CYTOSOL)
   Genes: (SYNPCC7942_1931) or (SYNPCC7942_1130) or (SYNPCC7942_1515) or (SYNPCC7942_1579) or (SYNPCC7942_0063)

271. NADH dehydrogenase (quinone), EC 1.6.5.11
   menadione + NADH + H+ <=> menadiol + NAD+  (CCO-CYTOSOL)
   Genes: (SYNPCC7942_1344) or (SYNPCC7942_2508) or (SYNPCC7942_0198) or (SYNPCC7942_0101)

272. 3-OCTAPRENYL-4-OHBENZOATE-DECARBOX-RXN, EC 4.1.1.98
   H+ + 3-octaprenyl-4-hydroxybenzoate <=> 2-octaprenylphenol + CO2  (CCO-CYTOSOL)
   Genes: SYNPCC7942_1910

273. 2-OCTAPRENYLPHENOL-HYDROX-RXN, EC 1.14.13.-
   2-octaprenylphenol + oxygen + NADPH + H+ => 3-(all-trans-octaprenyl)benzene-1,2-diol + H2O + NADP+  (CCO-CYTOSOL)
   Genes: (SYNPCC7942_0868) or (SYNPCC7942_0708)

274. 3.2.1.24-RXN
   an alpha-D-mannoside + H2O => alpha-D-mannose + a non glycosylated sugar acceptor  (CCO-CYTOSOL)
   Genes: SYNPCC7942_1703

275. 4.1.1.86-RXN
   H+ + L-2,4-diaminobutanoate <=> propane-1,3-diamine + CO2  (CCO-CYTOSOL)
   Genes: SYNPCC7942_2310

276. 3-oxo-arachidoyl-[acp] reductase, EC 1.1.1.100
   a (3R)-3-hydroxyicosanoyl-[acp] + NADP+ <=> a 3-oxoicosanoyl-[acp] + NADPH + H+  (CCO-CYTOSOL)
   Genes: SYNPCC7942_0684

277. trans-eicos-2-enoyl-[acyl-carrier protein] reductase (NADPH, B-specific), EC 1.3.1.9
   an arachidoyl-[acp] + NAD+ <=> a (2E)-icos-2-enoyl-[acp] + NADH + H+  (CCO-CYTOSOL)
   Genes: SYNPCC7942_0126

278. 3-hydroxyarchidoyl-[acp] dehydrase, EC 4.2.1.59
   a (3R)-3-hydroxyicosanoyl-[acp] <=> a (2E)-icos-2-enoyl-[acp] + H2O  (CCO-CYTOSOL)
   Genes: SYNPCC7942_0930

279. RXN-10949, EC 3.1.3.25
   1D-myo-inositol 6-monophosphate + H2O => myo-inositol + phosphate  (CCO-CYTOSOL)
   Genes: SYNPCC7942_2582

280. 2-methyl-4-amino-5-hydroxymethylpyrimidine-diphosphate:2-(2-carboxy-4-methylthiazol-5-yl)ethyl phosphate 2-methyl-4-aminopyrimidine-5-methenyltransferase, EC 2.5.1.3
   2-(2-carboxy-4-methylthiazol-5-yl)ethyl phosphate + 4-amino-2-methyl-5-diphosphomethylpyrimidine + 2 H+ <=> thiamin phosphate + CO2 + diphosphate  (CCO-CYTOSOL)
   Genes: SYNPCC7942_1057

281. N-Formyl-L-methionine amidohydrolase, EC 3.5.1.31
   H2O + N-formyl-L-methionine => L-methionine + formate  (CCO-CYTOSOL)
   Genes: SYNPCC7942_1340

282. RXN-14129, EC 3.5.4.1
   H+ + 5-fluorocytosine + H2O <=> 5-fluorouracil + ammonium  (CCO-CYTOSOL)
   Genes: SYNPCC7942_0568

283. RXN-14727, EC 3.5.1.4
   propionamide + H2O <=> propanoate + ammonium  (CCO-CYTOSOL)
   Genes: SYNPCC7942_1548

284. ATP:acetate phosphotransferase, EC 2.7.2.15
   ATP + propanoate <=> ADP + propanoyl phosphate  (CCO-CYTOSOL)
   Genes: SYNPCC7942_2079

285. [protein]-L-serine phosphatase, EC 3.1.3.-
   a [protein] L-serine phosphate + H2O => a [protein]-L-serine + phosphate  (CCO-CYTOSOL)
   Genes: (SYNPCC7942_2473) or (SYNPCC7942_1931) or (SYNPCC7942_1130) or (SYNPCC7942_1515) or (SYNPCC7942_1579) or (SYNPCC7942_0063)

286. ALDEHYDE-DEHYDROGENASE-NADP+-RXN-CPD-371/NADP/WATER//CPD-195/NADPH/PROTON.41., EC 1.2.1.4
   octanal + NADP+ + H2O <=> octanoate + NADPH + 2 H+  (CCO-CYTOSOL)
   Genes: SYNPCC7942_0489

287. fatty-acid--CoA ligase (octanoate), peroxisomal, EC 6.2.1.3
   octanoate + ATP + CoA => octanoyl-CoA + AMP + diphosphate  (CCO-CYTOSOL)
   Genes: SYNPCC7942_0918

288. aldehyde dehydrogenase (octanal, NAD), EC 1.2.1.3
   octanal + NAD+ + H2O <=> 2 H+ + octanoate + NADH  (CCO-CYTOSOL)
   Genes: SYNPCC7942_0489

289. 1.2.99.7-RXN-CPD-371/FAD/WATER//CPD-195/FADH2.33.
   octanal + FAD + H2O <=> octanoate + FADH2  (CCO-CYTOSOL)
   Genes: SYNPCC7942_0489

290. N4-Acetylaminobutanal:NAD+ oxidoreductase, EC 1.2.1.3
   4-acetamidobutanal + H2O + NAD+ <=> 4-acetamidobutanoate + NADH + 2 H+  (CCO-CYTOSOL)
   Genes: SYNPCC7942_0489

291. RXN-10646-CPD-11448/NADH/OXYGEN-MOLECULE/PROTON//CPD-11449/NAD/WATER.59., EC 1.14.13.-
   plectaniaxanthin + NADH + oxygen + H+ => myxol + NAD+ + H2O  (CCO-CYTOSOL)
   Genes: SYNPCC7942_2439

292. RXN-10646-CPD-11448/NADPH/OXYGEN-MOLECULE/PROTON//CPD-11449/NADP/WATER.61., EC 1.14.13.-
   plectaniaxanthin + NADPH + oxygen + H+ => myxol + NADP+ + H2O  (CCO-CYTOSOL)
   Genes: SYNPCC7942_2439

293. RXN-6401, EC 4.3.3.-
   (R)-pantolactone + beta-alanine <=> H+ + (R)-pantothenate  (CCO-CYTOSOL)
   Genes: SYNPCC7942_1151

294. 2.1.1.132-RXN
   2 S-adenosyl-L-methionine + precorrin-6B => precorrin-8x + 2 S-adenosyl-L-homocysteine + CO2 + H+  (CCO-CYTOSOL)
   Genes: (SYNPCC7942_0706) or (SYNPCC7942_1850)

295. RXN-12994-CPD-14419/NAD//CPD-14422/NADH/PROTON.37., EC 1.1.1.330
   3-oxo-icosatrienoyl-CoA + NADH + H+ => 3R-hydroxy-icosatrienoyl-CoA + NAD+  (CCO-CYTOSOL)

296. RXN-12994-CPD-14419/NADP//CPD-14422/NADPH/PROTON.39., EC 1.1.1.330
   3-oxo-icosatrienoyl-CoA + NADPH + H+ => 3R-hydroxy-icosatrienoyl-CoA + NADP+  (CCO-CYTOSOL)

297. rxn03894, EC 2.5.1.39
   all-trans-hexaprenyl diphosphate + 4-hydroxybenzoate <=> 3-hexaprenyl-4-hydroxybenzoate + diphosphate  (CCO-CYTOSOL)
   Genes: SYNPCC7942_1964

298. RXN-12754
   NADH + H2O => (R)-NADHX  (CCO-CYTOSOL)

299. ATP:nucleoside-diphosphate phosphatransferase, EC 2.7.4.6
   ATP + dIDP <=> ADP + dITP  (CCO-CYTOSOL)
   Genes: SYNPCC7942_2497

300. Q-insertase, EC 2.4.2.29
   a guanine34 in tRNA + queuine <=> a queuosine34 in tRNA + guanine  (CCO-CYTOSOL)
   Genes: SYNPCC7942_0455

301. Guanine aminohydrolase, EC 3.5.4.3
   H+ + H2O + guanine <=> ammonium + xanthine  (CCO-CYTOSOL)
   Genes: SYNPCC7942_0120

302. RXN-8748, EC 3.1.3.1
   ethylphosphate + H2O => phosphate + ethanol  (CCO-CYTOSOL)
   Genes: (SYNPCC7942_2063) or (SYNPCC7942_0787) or (SYNPCC7942_1392)

303. RXN66-1, EC 1.11.1.6
   ethanol + hydrogen peroxide <=> 2 H2O + acetaldehyde  (CCO-CYTOSOL)
   Genes: (SYNPCC7942_B2620) or (SYNPCC7942_1656)

304. rxn02265
   preuroporphyrinogen => uroporphyrinogen-I + H2O  (CCO-CYTOSOL)

305. Uroporphyrinogen I carboxy-lyase, EC 4.1.1.37
   uroporphyrinogen-I + 4 H+ <=> coproporphyrinogen I + 4 CO2  (CCO-CYTOSOL)
   Genes: SYNPCC7942_1086

306. 2-O-alpha-mannosyl-6-phosphate-D-glycerate hydrolase, EC 3.2.1.170
   2-O-(6-phospho-alpha-D-mannosyl)-D-glycerate + H2O => D-mannopyranose 6-phosphate + D-glycerate  (CCO-CYTOSOL)

307. RXN-7719, EC 1.8.1.4
   an [apo BCAA dehydrogenase E2 protein] N6-dihydrolipoyl-L-lysine + NAD+ <=> an [apo BCAA dehydrogenase E2 protein] N6-lipoyl-L-lysine + NADH + H+  (CCO-CYTOSOL)
   Genes: (SYNPCC7942_1118) or (SYNPCC7942_1198)

308. rxn01487, EC 1.3.1.83
   phytyl diphosphate + 3 NADP+ <=> geranylgeranyl diphosphate + 3 NADPH + 3 H+  (CCO-CYTOSOL)
   Genes: (SYNPCC7942_0385) or (SYNPCC7942_0508)

309. RXN66-472, EC 1.2.1.3
   a 2-methyl branched 2,3,4-saturated fatty aldehyde + NAD+ + H2O <=> a 2-methyl branched 2,3,4-saturated fatty acid + NADH + 2 H+  (CCO-CYTOSOL)
   Genes: SYNPCC7942_0489

310. PPT-phosphatase, EC 3.1.3.48
   a [protein]-L-tyrosine phosphate + H2O => phosphate + a [protein]-L-tyrosine  (CCO-CYTOSOL)
   Genes: (SYNPCC7942_1579) or (SYNPCC7942_0063) or (SYNPCC7942_0463)

311. Deoxycytidine aminohydrolase, EC 3.5.4.5
   H+ + H2O + 2'-deoxycytidine <=> 2'-deoxyuridine + ammonium  (CCO-CYTOSOL)
   Genes: SYNPCC7942_1856

312. DNA (cytosine-5-)-methyltransferase, EC 2.1.1.37
   S-adenosyl-L-methionine + a cytosine in DNA => a 5-methylcytosine in DNA + S-adenosyl-L-homocysteine + H+  (CCO-CYTOSOL)
   Genes: SYNPCC7942_2460

313. RXN-8789
   geranylgeranyl-bacteriochlorophyll a + NADPH + H+ <=> dihydrogeranylgeranyl-bacteriochlorophyll a + NADP+  (CCO-CYTOSOL)
   Genes: (SYNPCC7942_0508) or (SYNPCC7942_0385)

314. RXN-8790
   dihydrogeranylgeranyl-bacteriochlorophyll a + NADPH + H+ <=> tetrahydrogeranylgeranyl-bacteriochlorophyll a + NADP+  (CCO-CYTOSOL)
   Genes: (SYNPCC7942_0508) or (SYNPCC7942_0385)

315. RXN-8791
   tetrahydrogeranylgeranyl-bacteriochlorophyll a + NADPH + H+ <=> bacteriochlorophyll a + NADP+  (CCO-CYTOSOL)
   Genes: (SYNPCC7942_0508) or (SYNPCC7942_0385)

316. (S)-3-Hydroxybutanoyl-CoA hydro-lyase, EC 4.2.1.150
   (S)-3-hydroxybutanoyl-CoA <=> H2O + crotonyl-CoA  (CCO-CYTOSOL)
   Genes: SYNPCC7942_0597

317. (S)-Hydroxydecanoyl-CoA hydro-lyase, EC 4.2.1.17
   trans-dec-2-enoyl-CoA + H2O => (S)-3-hydroxydecanoyl-CoA  (CCO-CYTOSOL)
   Genes: SYNPCC7942_0597

318. (S)-Hydroxydecanoyl-CoA:NAD+ oxidoreductase, EC 1.1.1.35
   (S)-3-hydroxydecanoyl-CoA + NAD+ <=> 3-oxodecanoyl-CoA + NADH + H+  (CCO-CYTOSOL)

319. 3.6.3.27-RXN
   ATP [CCO-CYTOSOL] + H2O [CCO-CYTOSOL] + phosphate [CCO-EXTRACELLULAR] <=> ADP [CCO-CYTOSOL] + 2 phosphate [CCO-CYTOSOL] + H+ [CCO-CYTOSOL]
   Genes: SYNPCC7942_2441 and SYNPCC7942_2443 and SYNPCC7942_2442

320. 5.1.3.9-RXN
   an N-acyl-D-glucosamine 6-phosphate <=> an N-acyl-alpha-D-mannosamine 6-phosphate  (CCO-CYTOSOL)
   Genes: SYNPCC7942_2464

321. RXN-16135, EC 4.2.1.17
   (2E,6Z,9Z,12Z,15Z,18Z,21Z)-tetracosaheptaenoyl-CoA + H2O => (3S)-hydroxy-(6Z,9Z,12Z,15Z,18Z,21Z)-tetracosahexaenoyl-CoA  (CCO-CYTOSOL)
   Genes: SYNPCC7942_0597

322. RXN-16136, EC 1.1.1.-
   (3S)-hydroxy-(6Z,9Z,12Z,15Z,18Z,21Z)-tetracosahexaenoyl-CoA + NAD+ => 3-oxo-(6Z,9Z,12Z,15Z,18Z,21Z)-tetracosahexaenoyl-CoA + NADH + H+  (CCO-CYTOSOL)

323. rxn03012, EC 3.5.99.-
   H+ + (S)-2,3,4,5-tetrahydrodipicolinate + H2O <=> L-alpha-amino-epsilon-keto-pimelate  (CCO-CYTOSOL)

324. myo-Inositol 1-phosphate phosphahydrolase, EC 3.1.3.25
   H2O + 1D-myo-inositol 1-monophosphate => myo-inositol + phosphate  (CCO-CYTOSOL)
   Genes: SYNPCC7942_2582

325. 1.6.4.4-RXN, EC 1.8.1.8
   NAD(P)+ + a protein dithiol <=> a protein disulfide + NAD(P)H + H+  (CCO-CYTOSOL)
   Genes: SYNPCC7942_2128

326. beta-D-Glucose:NAD+ 1-oxoreductase, EC 1.1.1.47
   D-glucopyranose + NAD(P)+ <=> D-glucono-1,5-lactone + NAD(P)H + H+  (CCO-CYTOSOL)
   Genes: SYNPCC7942_1573

327. D-Glucono-1,5-lactone lactonohydrolase, EC 3.1.1.17
   D-glucono-1,5-lactone + H2O => H+ + D-gluconate  (CCO-CYTOSOL)

328. LINOLENOYL-RXN, EC 6.2.1.3
   ATP + alpha-linolenate + CoA => alpha-linolenoyl-CoA + diphosphate + AMP  (CCO-CYTOSOL)
   Genes: SYNPCC7942_0918

329. RXN-16389, EC 6.2.1.3
   16-hydroxypalmitate + CoA + ATP <=> 16-hydroxypalmitoyl-CoA + diphosphate + AMP  (CCO-CYTOSOL)
   Genes: SYNPCC7942_0918

330. S-Adenosyl-L-methionine:caffeoyl-CoA 3-O-methyltransferase, EC 2.1.1.104
   S-adenosyl-L-methionine + trans-caffeoyl-CoA => H+ + feruloyl-CoA + S-adenosyl-L-homocysteine  (CCO-CYTOSOL)
   Genes: SYNPCC7942_2505

331. RXN66-484, EC 6.2.1.3
   pristanate + CoA + ATP => pristanoyl-CoA + diphosphate + AMP  (CCO-CYTOSOL)
   Genes: SYNPCC7942_0918

332. N-Acetyl-D-glucosamine 6-phosphate 2-epimerase, EC 5.1.3.9
   N-acetyl-D-mannosamine 6-phosphate <=> N-acetyl-D-glucosamine 6-phosphate  (CCO-CYTOSOL)
   Genes: SYNPCC7942_2464

333. acyl coa transferase (c18:1(c9)), EC 6.2.1.3
   oleate + CoA + ATP => oleoyl-CoA + AMP + diphosphate  (CCO-CYTOSOL)
   Genes: SYNPCC7942_0918

334. 3-phosphatidyl-1'-glycerol-3'-phosphate synthase, EC 2.7.8.5
   a CDP-diacylglycerol + sn-glycerol 3-phosphate <=> CMP + 1-(3-sn-phosphatidyl)-sn-glycerol 3-phosphate + H+  (CCO-CYTOSOL)
   Genes: SYNPCC7942_1825